# Folate biosynthesis - Providencia stuartii 2017-45-35
KEGG pathway ptha00790
Organism: Providencia stuartii 2017-45-35 (Prokaryotes > Bacteria > Enterobacteria > Providencia)
Projected from a reference pathway through KEGG orthologs, so not all of it need apply to this organism.
Class: Metabolism > Metabolism of cofactors and vitamins

Tetrahydrofolate biosynthesis, GTP => THF (module M00126, complete in this genome)
Step 1: GTP => Formamidopyrimidine nucleoside triphosphate. GTP + H2O <=> Formamidopyrimidine nucleoside triphosphate (R00428, EC 3.5.4.16). Catalysed by GTP cyclohydrolase IA: folE (OI982_06670).
Step 2: Formamidopyrimidine nucleoside triphosphate => 2,5-Diaminopyrimidine nucleoside triphosphate. Formamidopyrimidine nucleoside triphosphate + H2O <=> 2,5-Diaminopyrimidine nucleoside triphosphate + Formate (R05046, EC 3.5.4.16). Catalysed by GTP cyclohydrolase IA: folE.
Step 3: 2,5-Diaminopyrimidine nucleoside triphosphate <=> 2,5-Diamino-6-(5'-triphosphoryl-3',4'-trihydroxy-2'-oxopentyl)-amino-4-oxopyrimidine (R05048, EC 3.5.4.16). Catalysed by GTP cyclohydrolase IA: folE.
Step 4: 2,5-Diamino-6-(5'-triphosphoryl-3',4'-trihydroxy-2'-oxopentyl)-amino-4-oxopyrimidine => 7,8-Dihydroneopterin 3'-triphosphate. 7,8-Dihydroneopterin 3'-triphosphate + H2O <=> 2,5-Diamino-6-(5'-triphosphoryl-3',4'-trihydroxy-2'-oxopentyl)-amino-4-oxopyrimidine (R04639, EC 3.5.4.16). Catalysed by GTP cyclohydrolase IA: folE.
Step 5: 7,8-Dihydroneopterin 3'-triphosphate => Dihydroneopterin phosphate. 7,8-Dihydroneopterin 3'-triphosphate + H2O <=> Dihydroneopterin phosphate + Diphosphate (R04638, EC 3.6.1.67). Catalysed by dihydroneopterin triphosphate diphosphatase: nudB (OI982_03145).
Step 6: Dihydroneopterin phosphate => 7,8-Dihydroneopterin. Reaction R04621. No gene is listed for this step.
* Alternative to steps 5-6: 7,8-Dihydroneopterin 3'-triphosphate => 7,8-Dihydroneopterin. 7,8-Dihydroneopterin 3'-triphosphate + 3 H2O <=> 7,8-Dihydroneopterin + 3 Orthophosphate (R04620, EC 3.1.3.1). Catalysed by alkaline phosphatase: phoA (OI982_15625).
Step 7: 7,8-Dihydroneopterin => 6-(Hydroxymethyl)-7,8-dihydropterin. 7,8-Dihydroneopterin <=> Glycolaldehyde + 6-(Hydroxymethyl)-7,8-dihydropterin (R03504, EC 4.1.2.25). Catalysed by 7,8-dihydroneopterin aldolase/epimerase/oxygenase: folB (OI982_09175).
Step 8: 6-(Hydroxymethyl)-7,8-dihydropterin => 6-Hydroxymethyl-7,8-dihydropterin diphosphate. ATP + 6-(Hydroxymethyl)-7,8-dihydropterin <=> AMP + 6-Hydroxymethyl-7,8-dihydropterin diphosphate (R03503, EC 2.7.6.3). Catalysed by 2-amino-4-hydroxy-6-hydroxymethyldihydropteridine diphosphokinase: folK (OI982_18680).
Step 9: From the product of step 7: 6-(Hydroxymethyl)-7,8-dihydropterin => Dihydropteroate. 6-(Hydroxymethyl)-7,8-dihydropterin + 4-Aminobenzoate <=> Dihydropteroate + H2O (R03066, EC 2.5.1.15). Catalysed by dihydropteroate synthase: folP (OI982_11000); dihydropteroate synthase type 2: sul2 (OI982_22230); dihydropteroate synthase type 1: sul1 (OI982_21560).
Step 10: From the product of step 8: 6-Hydroxymethyl-7,8-dihydropterin diphosphate => Dihydropteroate. 6-Hydroxymethyl-7,8-dihydropterin diphosphate + 4-Aminobenzoate <=> Diphosphate + Dihydropteroate (R03067, EC 2.5.1.15). Catalysed by dihydropteroate synthase: folP; dihydropteroate synthase type 2: sul2; dihydropteroate synthase type 1: sul1.
Step 11: Dihydropteroate => Dihydrofolate. ATP + Dihydropteroate + L-Glutamate <=> ADP + Orthophosphate + Dihydrofolate (R02237, EC 6.3.2.12, 6.3.2.17). Catalysed by dihydrofolate synthase / folylpolyglutamate synthase: folC (OI982_20805).
Step 12: Dihydrofolate <=> Tetrahydrofolate. Tetrahydrofolate + NAD+ <=> Dihydrofolate + NADH + H+ (R00936, EC 1.5.1.3). Catalysed by dihydrofolate reductase: folA (OI982_08815). Alternatively: Tetrahydrofolate + NADP+ <=> Dihydrofolate + NADPH + H+ (R00939, EC 1.5.1.3). Catalysed by dihydrofolate reductase: folA.

PreQ1 biosynthesis, GTP => 7-Aminomethyl-7-deazaguanine (module M00988, complete in this genome)
Step 1: GTP => Formamidopyrimidine nucleoside triphosphate. Reaction R00428 (folE), as in step 1 of module M00126.
Step 2: Formamidopyrimidine nucleoside triphosphate => 2,5-Diaminopyrimidine nucleoside triphosphate. Reaction R05046 (folE), as in step 2 of module M00126.
Step 3: 2,5-Diaminopyrimidine nucleoside triphosphate => 2,5-Diamino-6-(5'-triphosphoryl-3',4'-trihydroxy-2'-oxopentyl)-amino-4-oxopyrimidine. Reaction R05048 (folE), as in step 3 of module M00126.
Step 4: 2,5-Diamino-6-(5'-triphosphoryl-3',4'-trihydroxy-2'-oxopentyl)-amino-4-oxopyrimidine => 7,8-Dihydroneopterin 3'-triphosphate. Reaction R04639 (folE), as in step 4 of module M00126.
Step 5: 7,8-Dihydroneopterin 3'-triphosphate => 6-Carboxy-5,6,7,8-tetrahydropterin. 7,8-Dihydroneopterin 3'-triphosphate + H2O <=> 6-Carboxy-5,6,7,8-tetrahydropterin + Acetaldehyde + Triphosphate (R09959, EC 4.1.2.50). Catalysed by 6-pyruvoyltetrahydropterin/6-carboxytetrahydropterin synthase: queD (OI982_18140).
Step 6: 6-Carboxy-5,6,7,8-tetrahydropterin => 7-Carboxy-7-carbaguanine. 6-Carboxy-5,6,7,8-tetrahydropterin <=> 7-Carboxy-7-carbaguanine + Ammonia (R10002, EC 4.3.99.3). Catalysed by 7-carboxy-7-deazaguanine synthase: queE (OI982_18135).
Step 7: 7-Carboxy-7-carbaguanine => 7-Cyano-7-carbaguanine. 2 ATP + Ammonia + 7-Carboxy-7-carbaguanine <=> 2 AMP + 2 Diphosphate + 7-Cyano-7-carbaguanine (R09978, EC 6.3.4.20). Catalysed by 7-cyano-7-deazaguanine synthase: queC (OI982_16750).
Step 8: 7-Cyano-7-carbaguanine => 7-Aminomethyl-7-carbaguanine. 7-Aminomethyl-7-carbaguanine + 2 NADP+ <=> 7-Cyano-7-carbaguanine + 2 NADPH + 2 H+ (R07605, EC 1.7.1.13). Catalysed by 7-cyano-7-deazaguanine reductase: queF (OI982_07810).

Molybdenum cofactor biosynthesis, GTP => molybdenum cofactor (module M00880, complete in this genome)
Step 1: GTP => (8S)-3',8-Cyclo-7,8-dihydroguanosine 5'-triphosphate. GTP + S-Adenosyl-L-methionine + Reduced acceptor <=> (8S)-3',8-Cyclo-7,8-dihydroguanosine 5'-triphosphate + 5'-Deoxyadenosine + L-Methionine + Acceptor (R09394, EC 4.1.99.22). Catalysed by GTP 3',8-cyclase: moaA (OI982_06850).
Step 2: (8S)-3',8-Cyclo-7,8-dihydroguanosine 5'-triphosphate => Precursor Z. (8S)-3',8-Cyclo-7,8-dihydroguanosine 5'-triphosphate + H2O <=> Precursor Z + Diphosphate (R11372, EC 4.6.1.17). Catalysed by cyclic pyranopterin monophosphate synthase: moaC (OI982_06845).
Step 3: Precursor Z => Molybdopterin. Precursor Z + 2 Thiocarboxy-[sulfur-carrier protein] <=> Molybdopterin + 2 Sulfur-carrier protein (R09395, EC 2.8.1.12). Catalysed by molybdopterin synthase catalytic subunit: moaE (OI982_06835).
Step 4: Molybdopterin => Adenylated molybdopterin. ATP + Molybdopterin <=> Diphosphate + Adenylated molybdopterin (R09726, EC 2.7.7.75). Catalysed by molybdopterin adenylyltransferase: mog (OI982_16255).
Step 5: Adenylated molybdopterin => Molybdoenzyme molybdenum cofactor. Adenylated molybdopterin + Molybdate <=> Molybdoenzyme molybdenum cofactor + AMP + H2O (R09735, EC 2.10.1.1). Catalysed by molybdopterin molybdotransferase: moeA (OI982_06680).

Further reactions
* GTP => 2,5-Diamino-6-(5-phospho-D-ribosylamino)pyrimidin-4(3H)-one. GTP + 4 H2O <=> Formate + 2,5-Diamino-6-(5-phospho-D-ribosylamino)pyrimidin-4(3H)-one + 2 Orthophosphate (R00425, EC 3.5.4.25). Catalysed by GTP cyclohydrolase II: ribA (OI982_01840).
* 7,8-Dihydroneopterin 3'-triphosphate => 6-Pyruvoyltetrahydropterin. 7,8-Dihydroneopterin 3'-triphosphate <=> 6-Pyruvoyltetrahydropterin + Triphosphate (R04286, EC 4.2.3.12). Catalysed by 6-pyruvoyltetrahydropterin/6-carboxytetrahydropterin synthase: queD.
* 7,8-Dihydroneopterin => 7,8-Dihydroxanthopterin. 7,8-Dihydroneopterin + Oxygen <=> 7,8-Dihydroxanthopterin + Formate + Glycolaldehyde (R11037, EC 1.13.11.81). Catalysed by 7,8-dihydroneopterin aldolase/epimerase/oxygenase: folB.
* 7,8-Dihydroneopterin <=> 7,8-Dihydromonapterin (R11073, EC 5.1.99.8). Catalysed by 7,8-dihydroneopterin aldolase/epimerase/oxygenase: folB.
* 4-(beta-D-Ribofuranosyl)aniline 5'-phosphate + 6-Hydroxymethyl-7,8-dihydropterin diphosphate => N-[(7,8-Dihydropterin-6-yl)methyl]-4-(beta-D-ribofuranosyl)aniline 5'-phosphate. 6-Hydroxymethyl-7,8-dihydropterin diphosphate + 4-(beta-D-Ribofuranosyl)aniline 5'-phosphate <=> N-[(7,8-Dihydropterin-6-yl)methyl]-4-(beta-D-ribofuranosyl)aniline 5'-phosphate + Diphosphate (R10339, EC 2.5.1.105). Catalysed by 7,8-dihydropterin-6-yl-methyl-4-(beta-D-ribofuranosyl)aminobenzene 5'-phosphate synthase: OI982_00850.
* Dihydrofolate <=> Folate. Dihydrofolate + NAD+ <=> Folate + NADH + H+ (R02235, EC 1.5.1.3). Catalysed by dihydrofolate reductase: folA.
* Folate => Tetrahydrofolate. Tetrahydrofolate + 2 NAD+ <=> Folate + 2 NADH + 2 H+ (R00937, EC 1.5.1.3). Catalysed by dihydrofolate reductase: folA.
* Tetrahydrofolate <=> THF-L-glutamate. ATP + Tetrahydrofolate + L-Glutamate <=> ADP + Orthophosphate + THF-L-glutamate (R00942, EC 6.3.2.17). Catalysed by dihydrofolate synthase / folylpolyglutamate synthase: folC.
* Folate => Tetrahydrofolate. Tetrahydrofolate + 2 NADP+ <=> Folate + 2 NADPH + 2 H+ (R00940, EC 1.5.1.3). Catalysed by dihydrofolate reductase: folA.
* Dihydrofolate <=> Folate. Dihydrofolate + NADP+ <=> Folate + NADPH + H+ (R02236, EC 1.5.1.3). Catalysed by dihydrofolate reductase: folA.
* 7,8-Dihydrobiopterin => Tetrahydrobiopterin. Tetrahydrobiopterin + NADP+ <=> 7,8-Dihydrobiopterin + NADPH + H+ (R11765, EC 1.5.1.3). Catalysed by dihydrofolate reductase: folA.
* Molybdoenzyme molybdenum cofactor => Guanylyl molybdenum cofactor. Molybdoenzyme molybdenum cofactor + GTP <=> Guanylyl molybdenum cofactor + Diphosphate (R11581, EC 2.7.7.77). Catalysed by molybdenum cofactor guanylyltransferase: mobA (OI982_14195).
* Chorismate => 4-Amino-4-deoxychorismate. Chorismate + L-Glutamine <=> 4-Amino-4-deoxychorismate + L-Glutamate (R01716, EC 2.6.1.85). Catalysed by para-aminobenzoate synthetase component II: OI982_14290; para-aminobenzoate synthetase component I: pabB (OI982_01400).
* 4-Amino-4-deoxychorismate => 4-Aminobenzoate. 4-Amino-4-deoxychorismate <=> 4-Aminobenzoate + Pyruvate (R05553, EC 4.1.3.38). Catalysed by 4-amino-4-deoxychorismate lyase: pabC (OI982_00340).
* THF-polyglutamate <=> THF-polyglutamate. ATP + THF-polyglutamate(n) + L-Glutamate <=> ADP + Orthophosphate + THF-polyglutamate(n+1) (R04241, EC 6.3.2.17). Catalysed by dihydrofolate synthase / folylpolyglutamate synthase: folC.

Modules complete in this genome
* Tetrahydrofolate biosynthesis, GTP => THF (M00126)
* Molybdenum cofactor biosynthesis, GTP => molybdenum cofactor (M00880)
* PreQ1 biosynthesis, GTP => 7-Aminomethyl-7-deazaguanine (M00988)
